P. fluorescens SBW25 genome-scale model (auz107/DS_Lab): genome-scale metabolic model of Pseudomonas fluorescens
File pFluorescens.xml in the GitHub repository auz107/DS_Lab.

The model has 1191 reactions, 2372 metabolites and 0 genes. Metabolites by compartment: cytoplasm 2156, external 108, extracellular 108.
The model file names no subsystems; reactions are grouped by the subsystem or pathway that their identifiers have in BiGG, VMH, KEGG or MetaCyc, so a group may be only a fragment of its pathway.

Subsystems (reactions, genes):
- Reactions with no subsystem: 873, 0
- Transport: 318, 0

Biomass reaction Biomass equation: 0.0005 phosphatidylethanolamine (dihexadec-9enoyl, n-C16:1) + 0.146 L-methionine + 0.176 L-phenylalanine + 0.428 L-leucine + 0.326 L-lysine + 0.241 L-threonine + 0.054 L-tryptophan + 0.21 L-proline + 0.18759 L-serine + 0.00215 NAD+ + 5e-05 NADH + 0.131 L-tyrosine + 0.402 L-valine + 0.0005 phosphatidylethanolamine (didodecanoyl, n-C12:0) + 0.0005 phosphatidylethanolamine (dihexadecanoyl, n-C16:0) + 0.00013 NADP+ + 0.0004 NADPH + 6e-06 coenzyme A + 0.0005 cardiolipin (tetraoctadec-11-enoyl, n-C18:1) + 0.0005 cyclopropane phosphatidylethanolamine (dioctadec-11,12-cyclo-anoyl, n-C18:0 cyclo) + 0.0005 cyclopropane phosphatidylethanolamine (dihexadec-9,10-cyclo-anoyl, n-C16:0 cyclo) + 0.0005 cardiolipin (tetrahexadecanoyl, n-C16:0) + 0.0005 cardiolipin (tetradodecanoyl, n-C12:0) + 0.0005 cardiolipin (tetraoctadecanoyl, n-C18:0) + 0.0005 cardiolipin (tetrahexadec-9-enoyl, n-C16:1) + 0.25 L-glutamine + 0.25 L-glutamate + 0.276 L-isoleucine + 0.09 L-histidine + 0.229 L-asparagine + 0.0005 cyclopropane phosphatidylglycerol (dihexadec-9,10-cyclo-anoyl, n-C16:0 cyclo) + 0.087 L-cysteine + 0.229 L-aspartate + 0.582 glycine + 1e-05 FAD + 0.0247 dTTP + 0.0254 dGTP + 0.281 L-arginine + 0.488 L-alanine + 0.0005 heme o + 0.203 GTP + 0.05 5-methyl-THF + 5e-05 acetyl-CoA + 0.001 AMP + 0.171 ATP + 0.0254 dCTP + 0.0247 dATP + 0.126 CTP + 0.0005 cyclopropane phosphatidylglycerol (dioctadec-11,12-cyclo-anoyl, n-C18:0 cyclo) + 3e-06 succinyl-CoA + 0.003 UDP-D-glucose + 0.136 UTP + 0.0005 phosphatidylethanolamine (dioctadecanoyl, n-C18:0) + 0.0005 phosphatidylethanolamine (dioctadec-11-enoyl, n-C18:1) + 0.028 Peptidoglycan subunit of P.putida KT2440 + 0.0005 Phosphatidylglycerol (didodecanoyl, n-C12:0) + 0.0005 Phosphatidylglycerol (dihexadecanoyl, n-C16:0) + 0.0005 Phosphatidylglycerol (dioctadecanoyl, n-C18:0) + 0.032027 putrescine + 0.0005 siroheme => 0.7302 diphosphate + biomass + 45.5604 H+